AGORA2 Blautia torques ERR2221100: Citric acid cycle
Organism: Blautia torques ERR2221100
10 reactions and 10 genes.

1. Oxaloacetate synthase, reversible (OAASr), EC 2.3.3.1, 2.3.3.3, 4.1.3.7
   Citrate + Coenzyme A + proton <=> Acetyl-CoA + Water + Oxaloacetate  (cytosol)
   Genes: ERR2221100.contigs.RAST.CDS.657 or ERR2221100.contigs.RAST.CDS.1732 or ERR2221100.contigs.RAST.CDS.593

2. Malate Dehydrogenase (MDH), EC 1.1.1.299, 1.1.1.37
   L-malate + Nicotinamide adenine dinucleotide <=> proton + Nicotinamide adenine dinucleotide - reduced + Oxaloacetate  (cytosol)

3. phosphoenolpyruvate carboxykinase (PPCKr), EC 4.1.1.49
   ATP + Oxaloacetate <=> ADP + Carbon dioxide + Phosphoenolpyruvate  (cytosol)
   Genes: ERR2221100.contigs.RAST.CDS.2029

4. succinate dehyrdogenase (SUCD4), EC 1.3.99.1
   Flavin adenine dinucleotide reduced + Ubiquinone-8 <=> Flavin adenine dinucleotide oxidized + Ubiquinol-8  (cytosol)
   Genes: ERR2221100.contigs.RAST.CDS.955 and ERR2221100.contigs.RAST.CDS.954

5. fumarate reductase (FRD2), EC 1.3.99.1
   Fumarate + Menaquinol 8 => Menaquinone 8 + Succinate  (cytosol)
   Genes: ERR2221100.contigs.RAST.CDS.954 or unknown genes and (ERR2221100.contigs.RAST.CDS.843 or ERR2221100.contigs.RAST.CDS.842) and unknown gene) or (ERR2221100.contigs.RAST.CDS.954 and ERR2221100.contigs.RAST.CDS.955)

6. succinate dehydrogenase (SUCD1), EC 1.3.5.2
   Flavin adenine dinucleotide oxidized + Succinate <=> Flavin adenine dinucleotide reduced + Fumarate  (cytosol)
   Genes: (ERR2221100.contigs.RAST.CDS.954 and unknown gene and ERR2221100.contigs.RAST.CDS.955) or (ERR2221100.contigs.RAST.CDS.843 or ERR2221100.contigs.RAST.CDS.842)

7. fumarate reductase (FRD3), EC 1.3.99.1
   2-Demethylmenaquinol 8 + Fumarate => 2-Demethylmenaquinone 8 + Succinate  (cytosol)
   Genes: ERR2221100.contigs.RAST.CDS.954 or unknown genes and (ERR2221100.contigs.RAST.CDS.843 or ERR2221100.contigs.RAST.CDS.842) and unknown gene) or (ERR2221100.contigs.RAST.CDS.955 and ERR2221100.contigs.RAST.CDS.954)

8. succinate dehydrogenase (irreversible) (SUCDi), EC 1.3.5.2
   Ubiquinone-8 + Succinate => Fumarate + Ubiquinol-8  (cytosol)
   Genes: ERR2221100.contigs.RAST.CDS.954 or unknown genes and (ERR2221100.contigs.RAST.CDS.842 or ERR2221100.contigs.RAST.CDS.843) and unknown genes or (ERR2221100.contigs.RAST.CDS.954 and ERR2221100.contigs.RAST.CDS.955)

9. fumarate reductase (FRD7), EC 1.3.99.1
   Fumarate + Ubiquinol-8 => Ubiquinone-8 + Succinate  (cytosol)

10. Fumarase (FUM), EC 4.2.1.2
   Fumarate + Water <=> L-malate  (cytosol)
   Genes: ERR2221100.contigs.RAST.CDS.1423 or ERR2221100.contigs.RAST.CDS.1422